One subsystem of Clostridium_innocuum_HFG2 (aitorres2/Analysis-of-Metabolic-Interactions-in-a-Synthetic-Consortium-Including-Butyrogenic-Gut-Microbes), a genome-scale metabolic model of [Clostridium] innocuum: 3 reactions and 2 genes.

reaction | equation | compartment | EC | gene rule | PMID
D-mannose-6-phosphate aldose-ketose-isomerase | D-mannose-6-phosphate ⇌ D-fructose-6-phosphate | cytosol | 5.3.1.8 | contig_53_44926_43961 | -
D-Mannose 6-phosphate 1,6-phosphomutase | D-mannose-6-phosphate ⇌ D-Mannose1-phosphate | cytosol | 5.4.2.8, 2.7.5.7 | contig_59_44169_42574 | -
D-mannose-6-phosphate aldose-ketose-isomerase | D-mannose-6-phosphate ⇌ 6-O-phosphonato-beta-D-fructofuranose | cytosol | 5.3.1.8 | contig_53_44926_43961 | -

Genes: contig_53_44926_43961, contig_59_44169_42574

Subsystem: beta-1,4-D-mannosyl-N-acetyl-D-glucosamine degradation